Benzoate degradation in Pseudomonas aeruginosa
Subsystem of Pseudomonas_aeruginosa_W36662_SEED_model (liaochen1988/Source_code_for_Pseudomonas_Metabolomics_Paper), a genome-scale metabolic model of Pseudomonas aeruginosa. It holds 10 reactions and 14 genes.
The model file names no subsystems; reactions are grouped by the subsystem or pathway that their identifiers have in BiGG, VMH, KEGG or MetaCyc, so a group may be only a fragment of its pathway.

reaction | equation | compartment | EC | gene rule | PMID
(S)-3-Hydroxybutanoyl-CoA:NADP+ oxidoreductase | NADP + (S)-3-Hydroxybutyryl-CoA <=> NADPH + H+ + Acetoacetyl-CoA | cytosol_0 | 1.1.1.157 | fig|287.6637.peg.2166 or fig|287.6637.peg.2166 | -
benzoate 1,2-dioxygenase | NADH + O2 + H+ + Benzoate => NAD + cis-1,2-dihydroxybenzoate | cytosol_0 | 1.14.12.10 | fig|287.6637.peg.3136 or (fig|287.6637.peg.3131 or fig|287.6637.peg.3137) | -
1R 6S 1 6 dihydroxycyclohexa 2 4 diene 1 carboxylate NAD oxidoreductase decarboxylating | NAD + cis-1,2-dihydroxybenzoate => NADH + CO2 + Catechol | cytosol_0 | 1.3.1.25 | fig|287.6637.peg.3134 | -
Catechol:oxygen 1,2-oxidoreductase(decyclizing) | O2 + Catechol => 2 H+ + cis,cis-Muconate | cytosol_0 | 1.13.11.1 | fig|287.6637.peg.3125 or fig|287.6637.peg.3125 | -
Protocatechuate:oxygen 3,4-oxidoreductase (decyclizing) | O2 + Protocatechuate => 2 H+ + 3-Carboxy-cis,cis-muconate | cytosol_0 | 1.13.11.3 | fig|287.6637.peg.223 or fig|287.6637.peg.222 | -
2-Carboxy-2,5-dihydro-5-oxofuran-2-acetate lyase (decyclizing) | 4-Carboxymuconolactone <=> H+ + 3-Carboxy-cis,cis-muconate | cytosol_0 | 5.5.1.2 | fig|287.6637.peg.305 | -
rxn03871 | H2O + 2-Oxocyclohexane-1-carbonyl-CoA <=> 2 H+ + Pimeloyl-CoA | cytosol_0 | 3.1.2.- | fig|287.6637.peg.1563 | -
4-Carboxymuconolactone carboxy-lyase | H+ + 4-Carboxymuconolactone => CO2 + 3-oxoadipate-enol-lactone | cytosol_0 | 4.1.1.44 | fig|287.6637.peg.307 or fig|287.6637.peg.5227 | -
4-Carboxymethylbut-3-en-4-olide enol-lactonohydrolase | H2O + 3-oxoadipate-enol-lactone => H+ + 3-Oxoadipate | cytosol_0 | 3.1.1.24 | fig|287.6637.peg.306 or fig|287.6637.peg.604 | -
rxn03898 | NADPH + O2 + H+ + Benzoate => NADP + cis-1,2-dihydroxybenzoate | cytosol_0 | 1.14.12.10 | fig|287.6637.peg.3136 or (fig|287.6637.peg.3131 or fig|287.6637.peg.3137) | -

Genes: fig|287.6637.peg.2166, fig|287.6637.peg.3134, fig|287.6637.peg.3125, fig|287.6637.peg.3136, fig|287.6637.peg.3131, fig|287.6637.peg.3137, fig|287.6637.peg.223, fig|287.6637.peg.222, fig|287.6637.peg.1563, fig|287.6637.peg.307, fig|287.6637.peg.5227, fig|287.6637.peg.305, fig|287.6637.peg.306, fig|287.6637.peg.604